Model Exported from COBRA Toolbox (LucianaMartins26/DielModels): Sphingolipid metabolism
Organism: an organism or community that the file does not name
21 reactions and 26 genes.
The model file names no subsystems; reactions are grouped by the subsystem or pathway that their identifiers have in BiGG, VMH, KEGG or MetaCyc, so a group may be only a fragment of its pathway.

1. Palmitoyl-CoA:L-serine C-palmitoyltransferase (decarboxylating) (R01281)
   L_Serine + Palmitoyl_CoA → CO2 + CoA + 3_Dehydrosphinganine  (cytosol)
   Genes: 102598572 and 102594988 and 102580157 and 102597761

2. Sphinganine:NADP+ 3-oxidoreductase (R02978)
   H+ + NADPH + 3_Dehydrosphinganine → NADP+ + Sphinganine  (cytosol)
   Genes: 102603207 and 102600214

3. 3-sn-phosphatidate phosphohydrolase (R06520)
   H2O + Sphinganine 1_phosphate ⇌ Orthophosphate + Sphinganine  (cytosol)
   Genes: 102596705

4. ATP:sphinganine 1-phosphotransferase (R02976)
   ATP + Sphinganine → ADP + Sphinganine 1_phosphate  (cytosol)
   Genes: 102590865 and 102581165

5. Sphinganine-1-phosphate pamlmitaldehyde-lyase (R02464)
   Sphinganine 1_phosphate → Ethanolamine phosphate + Hexadecanal  (cytosol)

6. acyl-CoA:sphingosine N-acyltransferase (R06517)
   Acyl_CoA + Sphinganine → CoA + Dihydroceramide  (cytosol)
   Genes: 102598384 and 102604704 and 102595512 and 102597726

7. N-acylsphingosine amidohydrolase (R06518)
   H2O + Dihydroceramide → Fatty acid + Sphinganine  (cytosol)
   Genes: 102581485 and 102582721

8. Sphinganine, NADPH: oxygen oxidoreductase (4-hydroxylating) (R06525)
   H+ + NADPH + Oxygen + Sphinganine → H2O + NADP+ + Phytosphingosine  (cytosol)
   Genes: 102602428 and 102606075 and 102583924 and 102594844 and 102605411

9. Acyl-CoA: phytosphingosine N-acyltransferase (R06527)
   Phytosphingosine + C26_CoA ⇌ CoA + Phytoceramide  (cytosol)

10. Phytoceramide amidohydrolase (R06528)
   H2O + Phytoceramide → Fatty acid + Phytosphingosine  (cytosol)

11. rxn07109 (R06519)
   Oxygen + Reduced acceptor + Dihydroceramide → 2 H2O + an oxidized electron carrier + N_Acylsphingosine  (cytosol)
   Genes: 102583804

12. N-Acylsphingosine amidohydrolase (R01494)
   H2O + N_Acylsphingosine → Fatty acid + Sphingosine  (cytosol)
   Genes: 102606157

13. rxn01411 (R01926)
   ATP + Sphingosine → ADP + Sphingosine 1_phosphate  (cytosol)
   Genes: 102590865 and 102581165

14. rxn03458 (R06516)
   Sphingosine 1_phosphate → Ethanolamine phosphate + Hexadecenal  (cytosol)

15. Acyl-CoA:sphingosine N-acyltransferase (R01496)
   Acyl_CoA + Sphingosine → CoA + N_Acylsphingosine  (cytosol)
   Genes: 102598384 and 102604704 and 102595512 and 102597726

16. ATP:ceramide 1-phosphotransferase (R01495)
   ATP + N_Acylsphingosine → ADP + Ceramide 1_phosphate  (cytosol)
   Genes: 102583597

17. 3-sn-phosphatidate phosphohydrolase (R06522)
   H2O + Ceramide 1_phosphate ⇌ Orthophosphate + N_Acylsphingosine  (cytosol)

18. UDPgalactose:N-acylsphingosine D-galactosyltransferase (R01500)
   UDP_alpha_D_galactose + N_Acylsphingosine → UDP + Galactosylceramide  (cytosol)

19. rxn02820 (R04016)
   UDP_alpha_D_galactose + Galactosylceramide → UDP + Digalactosylceramide  (cytosol)

20. Digalactosylceramide galactohydrolase (R04019)
   H2O + Digalactosylceramide → D_Galactose + Galactosylceramide  (cytosol)
   Genes: 102582623 and 102601840 and 102601663

21. Dihydroceramide, NADPH: oxygen oxidoreductase (4-hydroxylating) (R06526)
   H+ + NADPH + Oxygen + Dihydroceramide → H2O + NADP+ + Phytoceramide  (cytosol)
   Genes: 102602428 and 102606075 and 102583924 and 102594844 and 102605411